One subsystem of AAA278O22_SEED_model (celawson87/reverseEcology), a genome-scale metabolic model of an organism or community that the file does not name: 6 reactions and 1 gene.
The model file names no subsystems; reactions are grouped by the subsystem or pathway that their identifiers have in BiGG, VMH, KEGG or MetaCyc, so a group may be only a fragment of its pathway.

- (S)-3-Hydroxytetradecanoyl-CoA ⇌ H2O + (2E)-Tetradecenoyl-CoA in the cytosol_0. (S)-3-Hydroxytetradecanoyl-CoA hydro-lyase (EC 4.2.1.74), encoded by kb|g.261686.CDS.1149.
- (S)-Hydroxydecanoyl-CoA ⇌ H2O + (2E)-Decenoyl-CoA in the cytosol_0. (S)-Hydroxydecanoyl-CoA hydro-lyase (EC 4.2.1.74), encoded by kb|g.261686.CDS.1149.
- (S)-3-Hydroxydodecanoyl-CoA ⇌ (2E)-Dodecenoyl-CoA + H2O in the cytosol_0. (S)-3-Hydroxydodecanoyl-CoA hydro-lyase (EC 4.2.1.74), encoded by kb|g.261686.CDS.1149.
- (S)-Hydroxyhexanoyl-CoA ⇌ H2O + (2E)-Hexenoyl-CoA in the cytosol_0. (S)-Hydroxyhexanoyl-CoA hydro-lyase (EC 4.2.1.74), encoded by kb|g.261686.CDS.1149.
- (S)-3-Hydroxyhexadecanoyl-CoA ⇌ (2E)-Hexadecenoyl-CoA + H2O in the cytosol_0. (S)-3-Hydroxyhexadecanoyl-CoA hydro-lyase (EC 4.2.1.74), encoded by kb|g.261686.CDS.1149.
- (S)-Hydroxyoctanoyl-CoA ⇌ H2O + (2E)-Octenoyl-CoA in the cytosol_0. (S)-Hydroxyoctanoyl-CoA hydro-lyase (EC 4.2.1.74), encoded by kb|g.261686.CDS.1149.

Subsystem: Fatty acid elongation